One subsystem of GCA_002959915.1 (dienerlab/2026_strain_course), a genome-scale metabolic model of an organism or community that the file does not name: 5 reactions and 2 genes.

reaction | equation | compartment | EC | gene rule | PMID
2-Oxoglutaramate amidohydrolase | H2O + 2-Oxoglutaramate → NH3 + 2-Oxoglutarate | cytosol | 3.5.1.3, 3.5.1.111 | PPDE01000001_1_138 | -
2-Oxosuccinamate amidohydrolase | H2O + 2-Oxosuccinamate → NH3 + Oxaloacetate | cytosol | 3.5.1.3, 3.5.1.111 | PPDE01000001_1_138 | -
5-Methylthio-5-deoxy-D-ribose-1-phosphate ketol-isomerase | methylthioribose-1-phosphate ⇌ methylthioribulose-1-phosphate | cytosol | 5.3.1.23 | PPDE01000008_1_345 | -
Monoamide of a dicarboxylic acid amidohydrolase | H2O + Monoamide of a dicarboxylic acid ⇌ NH3 + Dicarboxylate | cytosol | 3.5.1.3, 3.5.1.111 | PPDE01000001_1_138 | -
S-methyl-5-thioribose-1-phosphate isomerase | 5-Deoxyribose-1-phosphate ⇌ 5-deoxy-D-ribulose-1-phosphate-c0 | cytosol | 5.3.1.23 | PPDE01000008_1_345 | -

Genes: PPDE01000001_1_138, PPDE01000008_1_345

Subsystem: S-methyl-5-thio-alpha-D-ribose 1-phosphate degradation I